A KEGG organism pathway
Organism: Diaphorobacter limosus (Prokaryotes > Bacteria > Betaproteobacteria > Diaphorobacter) (part 1 of 2)
Projected from a reference pathway through KEGG orthologs, so not all of it need apply to this organism.

## Reaction sequence 1
1. L-Glutamate => L-Glutamyl-tRNA(Glu). tRNA(Glu) + L-Glutamate + ATP <=> L-Glutamyl-tRNA(Glu) + Diphosphate + AMP (R05578, EC 6.1.1.17). Catalysed by glutamyl-tRNA synthetase: gltX (P4826_01805).
2. L-Glutamyl-tRNA(Glu) => (S)-4-Amino-5-oxopentanoate. L-Glutamyl-tRNA(Glu) + NADPH + H+ <=> (S)-4-Amino-5-oxopentanoate + tRNA(Glu) + NADP+ (R04109, EC 1.2.1.70). Catalysed by glutamyl-tRNA reductase: hemA (P4826_17210).
3. (S)-4-Amino-5-oxopentanoate => 5-Aminolevulinate. 5-Aminolevulinate <=> (S)-4-Amino-5-oxopentanoate (R02272, EC 5.4.3.8). Catalysed by glutamate-1-semialdehyde 2,1-aminomutase: hemL (P4826_09050).
4. 5-Aminolevulinate => Porphobilinogen. 2 5-Aminolevulinate <=> Porphobilinogen + 2 H2O (R00036, EC 4.2.1.24). Catalysed by porphobilinogen synthase: hemB (P4826_11400).
5. Porphobilinogen => Hydroxymethylbilane. 4 Porphobilinogen + H2O <=> Hydroxymethylbilane + 4 Ammonia (R00084, EC 2.5.1.61). Catalysed by hydroxymethylbilane synthase: hemC (P4826_00820).
6. Hydroxymethylbilane => Uroporphyrinogen III. Hydroxymethylbilane <=> Uroporphyrinogen III + H2O (R03165, EC 4.2.1.75). Catalysed by uroporphyrinogen-III synthase: P4826_00815.
7. Uroporphyrinogen III => Coproporphyrinogen III. Uroporphyrinogen III <=> Coproporphyrinogen III + 4 CO2 (R03197, EC 4.1.1.37). Catalysed by uroporphyrinogen decarboxylase: hemE (P4826_15200).
8. Coproporphyrinogen III => Protoporphyrinogen IX. Coproporphyrinogen III + Oxygen <=> Protoporphyrinogen IX + 2 CO2 + 2 H2O (R03220, EC 1.3.3.3). Catalysed by coproporphyrinogen III oxidase: hemF (P4826_05955). Alternatively: Coproporphyrinogen III + 2 S-Adenosyl-L-methionine <=> Protoporphyrinogen IX + 2 CO2 + 2 L-Methionine + 2 5'-Deoxyadenosine (R06895, EC 1.3.98.3). Catalysed by oxygen-independent coproporphyrinogen III oxidase: hemN (P4826_18360).
9. Protoporphyrinogen IX => Protoporphyrin. Protoporphyrinogen IX + 3 Acceptor <=> Protoporphyrin + 3 Reduced acceptor (R12605, EC 1.3.99.-). Catalysed by protoporphyrinogen IX oxidase: P4826_11390.
10. Protoporphyrin => Heme. Protoporphyrin + Fe2+ <=> Heme + 2 H+ (R00310, EC 4.98.1.1). Catalysed by protoporphyrin/coproporphyrin ferrochelatase: hemH (P4826_06550).

## Reaction sequence 2
1. Cob(II)yrinate a,c diamide => Adenosyl cobyrinate a,c diamide. 2 ATP + 2 Cob(II)yrinate a,c diamide + [Reduced NADPH---hemoprotein reductase] <=> 2 Triphosphate + 2 Adenosyl cobyrinate a,c diamide + [Oxidized NADPH---hemoprotein reductase] (R12184, EC 2.5.1.17). Catalysed by cob(I)alamin adenosyltransferase: P4826_12640; cob(I)alamin adenosyltransferase: cobO (P4826_18425).
2. Adenosyl cobyrinate a,c diamide => Adenosyl cobyrinate hexaamide. Adenosyl cobyrinate a,c diamide + 4 L-Glutamine + 4 ATP + 4 H2O <=> Adenosyl cobyrinate hexaamide + 4 L-Glutamate + 4 Orthophosphate + 4 ADP (R05225, EC 6.3.5.10). Catalysed by adenosylcobyric acid synthase: P4826_19140.
3. Adenosyl cobyrinate hexaamide => Adenosyl cobinamide. ATP + Adenosyl cobyrinate hexaamide + (R)-1-Aminopropan-2-ol <=> ADP + Orthophosphate + Adenosyl cobinamide (R07302, EC 6.3.1.10). Catalysed by adenosylcobinamide-phosphate synthase: P4826_07710, cbiB (P4826_19120).
4. Adenosyl cobinamide => Adenosyl cobinamide phosphate. Adenosyl cobinamide + ATP <=> Adenosyl cobinamide phosphate + ADP (R05221, EC 2.7.1.156). Catalysed by adenosylcobinamide kinase / adenosylcobinamide-phosphate guanylyltransferase: cobU (P4826_18400). Alternatively: Adenosyl cobinamide + GTP <=> Adenosyl cobinamide phosphate + GDP (R06558, EC 2.7.1.156). Catalysed by adenosylcobinamide kinase / adenosylcobinamide-phosphate guanylyltransferase: cobU.
- Alternative to steps 3-4: Adenosyl cobyrinate hexaamide => Adenosyl cobinamide phosphate. Adenosyl cobyrinate hexaamide + D-1-Aminopropan-2-ol O-phosphate + ATP <=> Adenosyl cobinamide phosphate + ADP + Orthophosphate (R06529, EC 6.3.1.10). Catalysed by adenosylcobinamide-phosphate synthase: P4826_07710, cbiB.
5. Adenosyl cobinamide phosphate => Adenosine-GDP-cobinamide. Adenosyl cobinamide phosphate + GTP <=> Adenosine-GDP-cobinamide + Diphosphate (R05222, EC 2.7.7.62). Catalysed by adenosylcobinamide kinase / adenosylcobinamide-phosphate guanylyltransferase: cobU.
6. New starting compound: Dimethylbenzimidazole => N1-(5-Phospho-alpha-D-ribosyl)-5,6-dimethylbenzimidazole. Nicotinate D-ribonucleotide + Dimethylbenzimidazole <=> Nicotinate + N1-(5-Phospho-alpha-D-ribosyl)-5,6-dimethylbenzimidazole + H+ (R04148, EC 2.4.2.21). Catalysed by nicotinate-nucleotide--dimethylbenzimidazole phosphoribosyltransferase: cobT (P4826_19145).
7. N1-(5-Phospho-alpha-D-ribosyl)-5,6-dimethylbenzimidazole => alpha-Ribazole. N1-(5-Phospho-alpha-D-ribosyl)-5,6-dimethylbenzimidazole + H2O <=> alpha-Ribazole + Orthophosphate (R04594, EC 3.1.3.73). Catalysed by alpha-ribazole phosphatase: P4826_16500.
8. Adenosine-GDP-cobinamide + alpha-Ribazole => Cobamide coenzyme. Cobamide coenzyme + GMP <=> Adenosine-GDP-cobinamide + alpha-Ribazole (R05223, EC 2.7.8.26). Catalysed by adenosylcobinamide-GDP ribazoletransferase: P4826_16505.

## Reaction sequence 3
1. GTP => 2,5-Diamino-6-(5-phospho-D-ribosylamino)pyrimidin-4(3H)-one. GTP + 4 H2O <=> Formate + 2,5-Diamino-6-(5-phospho-D-ribosylamino)pyrimidin-4(3H)-one + 2 Orthophosphate (R00425, EC 3.5.4.25). Catalysed by 3,4-dihydroxy 2-butanone 4-phosphate synthase / GTP cyclohydrolase II: ribBA (P4826_02225).
2. 2,5-Diamino-6-(5-phospho-D-ribosylamino)pyrimidin-4(3H)-one => 5-Amino-6-(5'-phosphoribosylamino)uracil. 2,5-Diamino-6-(5-phospho-D-ribosylamino)pyrimidin-4(3H)-one + H2O <=> 5-Amino-6-(5'-phosphoribosylamino)uracil + Ammonia (R03459, EC 3.5.4.26). Catalysed by diaminohydroxyphosphoribosylaminopyrimidine deaminase / 5-amino-6-(5-phosphoribosylamino)uracil reductase: ribD (P4826_18585).
3. 5-Amino-6-(5'-phosphoribosylamino)uracil => 5-Amino-6-(5'-phospho-D-ribitylamino)uracil. 5-Amino-6-(5'-phospho-D-ribitylamino)uracil + NADP+ <=> 5-Amino-6-(5'-phosphoribosylamino)uracil + NADPH + H+ (R03458, EC 1.1.1.193). Catalysed by diaminohydroxyphosphoribosylaminopyrimidine deaminase / 5-amino-6-(5-phosphoribosylamino)uracil reductase: ribD.
4. 5-Amino-6-(5'-phospho-D-ribitylamino)uracil => 5-Amino-6-(1-D-ribitylamino)uracil. 5-Amino-6-(5'-phospho-D-ribitylamino)uracil + H2O <=> 5-Amino-6-(1-D-ribitylamino)uracil + Orthophosphate (R07280, EC 3.1.3.104). Catalysed by FMN hydrolase / 5-amino-6-(5-phospho-D-ribitylamino)uracil phosphatase: P4826_06535.
5. New starting compound: D-Ribulose 5-phosphate => L-3,4-Dihydroxybutan-2-one 4-phosphate. D-Ribulose 5-phosphate <=> L-3,4-Dihydroxybutan-2-one 4-phosphate + Formate (R07281, EC 4.1.99.12). Catalysed by 3,4-dihydroxy 2-butanone 4-phosphate synthase / GTP cyclohydrolase II: ribBA.
6. 5-Amino-6-(1-D-ribitylamino)uracil + L-3,4-Dihydroxybutan-2-one 4-phosphate => 6,7-Dimethyl-8-(D-ribityl)lumazine. 5-Amino-6-(1-D-ribitylamino)uracil + L-3,4-Dihydroxybutan-2-one 4-phosphate <=> 6,7-Dimethyl-8-(D-ribityl)lumazine + 2 H2O + Orthophosphate (R04457, EC 2.5.1.78). Catalysed by 6,7-dimethyl-8-ribityllumazine synthase: ribH (P4826_02220).
7. 6,7-Dimethyl-8-(D-ribityl)lumazine => Riboflavin. 2 6,7-Dimethyl-8-(D-ribityl)lumazine <=> Riboflavin + 5-Amino-6-(1-D-ribitylamino)uracil (R00066, EC 2.5.1.9). Catalysed by riboflavin synthase: P4826_13655.
8. Riboflavin => FMN. ATP + Riboflavin <=> ADP + FMN (R00549, EC 2.7.1.26). Catalysed by riboflavin kinase / FMN adenylyltransferase: P4826_07910.
9. FMN => FAD. ATP + FMN <=> Diphosphate + FAD (R00161, EC 2.7.7.2). Catalysed by riboflavin kinase / FMN adenylyltransferase: P4826_07910.

## Reaction sequence 4 (genes listed for only part of it)
1. GTP => Formamidopyrimidine nucleoside triphosphate. GTP + H2O <=> Formamidopyrimidine nucleoside triphosphate (R00428, EC 3.5.4.16). Catalysed by GTP cyclohydrolase IA: folE (P4826_17345).
2. Formamidopyrimidine nucleoside triphosphate => 2,5-Diaminopyrimidine nucleoside triphosphate. Formamidopyrimidine nucleoside triphosphate + H2O <=> 2,5-Diaminopyrimidine nucleoside triphosphate + Formate (R05046, EC 3.5.4.16). Catalysed by GTP cyclohydrolase IA: folE.
3. 2,5-Diaminopyrimidine nucleoside triphosphate <=> 2,5-Diamino-6-(5'-triphosphoryl-3',4'-trihydroxy-2'-oxopentyl)-amino-4-oxopyrimidine (R05048, EC 3.5.4.16). Catalysed by GTP cyclohydrolase IA: folE.
4. 2,5-Diamino-6-(5'-triphosphoryl-3',4'-trihydroxy-2'-oxopentyl)-amino-4-oxopyrimidine => 7,8-Dihydroneopterin 3'-triphosphate. 7,8-Dihydroneopterin 3'-triphosphate + H2O <=> 2,5-Diamino-6-(5'-triphosphoryl-3',4'-trihydroxy-2'-oxopentyl)-amino-4-oxopyrimidine (R04639, EC 3.5.4.16). Catalysed by GTP cyclohydrolase IA: folE.
5. 7,8-Dihydroneopterin 3'-triphosphate => Dihydroneopterin phosphate. 7,8-Dihydroneopterin 3'-triphosphate + H2O <=> Dihydroneopterin phosphate + Diphosphate (R04638, EC 3.6.1.67). Catalysed by dihydroneopterin triphosphate diphosphatase: nudB (P4826_17330).
6. Dihydroneopterin phosphate => 7,8-Dihydroneopterin. Reaction R04621. No gene is listed for this step.
- Alternative to steps 5-6: 7,8-Dihydroneopterin 3'-triphosphate => 7,8-Dihydroneopterin. 7,8-Dihydroneopterin 3'-triphosphate + 3 H2O <=> 7,8-Dihydroneopterin + 3 Orthophosphate (R04620, EC 3.1.3.1). Catalysed by alkaline phosphatase D: P4826_00040.
7. 7,8-Dihydroneopterin => 6-(Hydroxymethyl)-7,8-dihydropterin. 7,8-Dihydroneopterin <=> Glycolaldehyde + 6-(Hydroxymethyl)-7,8-dihydropterin (R03504, EC 4.1.2.25). Catalysed by 7,8-dihydroneopterin aldolase/epimerase/oxygenase: P4826_10315, P4826_10320.
8. 6-(Hydroxymethyl)-7,8-dihydropterin => 6-Hydroxymethyl-7,8-dihydropterin diphosphate. ATP + 6-(Hydroxymethyl)-7,8-dihydropterin <=> AMP + 6-Hydroxymethyl-7,8-dihydropterin diphosphate (R03503, EC 2.7.6.3). Catalysed by 2-amino-4-hydroxy-6-hydroxymethyldihydropteridine diphosphokinase: folK (P4826_06945).
9. From the product of step 7: 6-(Hydroxymethyl)-7,8-dihydropterin => Dihydropteroate. 6-(Hydroxymethyl)-7,8-dihydropterin + 4-Aminobenzoate <=> Dihydropteroate + H2O (R03066, EC 2.5.1.15). Catalysed by dihydropteroate synthase: folP (P4826_02980).
10. From the product of step 8: 6-Hydroxymethyl-7,8-dihydropterin diphosphate => Dihydropteroate. 6-Hydroxymethyl-7,8-dihydropterin diphosphate + 4-Aminobenzoate <=> Diphosphate + Dihydropteroate (R03067, EC 2.5.1.15). Catalysed by dihydropteroate synthase: folP.
11. Dihydropteroate => Dihydrofolate. ATP + Dihydropteroate + L-Glutamate <=> ADP + Orthophosphate + Dihydrofolate (R02237, EC 6.3.2.12, 6.3.2.17). Catalysed by dihydrofolate synthase / folylpolyglutamate synthase: folC (P4826_01780).
12. Dihydrofolate <=> Tetrahydrofolate. Tetrahydrofolate + NAD+ <=> Dihydrofolate + NADH + H+ (R00936, EC 1.5.1.3). Catalysed by dihydrofolate reductase: P4826_00275. Alternatively: Tetrahydrofolate + NADP+ <=> Dihydrofolate + NADPH + H+ (R00939, EC 1.5.1.3). Catalysed by dihydrofolate reductase: P4826_00275.

## Reaction sequence 5
1. UMP <=> UDP. ATP + UMP <=> ADP + UDP (R00158, EC 2.7.4.22). Catalysed by uridylate kinase: pyrH (P4826_01530).
2. UDP <=> UTP. ATP + UDP <=> ADP + UTP (R00156, EC 2.7.4.6). Catalysed by nucleoside-diphosphate kinase: ndk (P4826_00085).
3. UTP => CTP. ATP + UTP + Ammonia <=> ADP + Orthophosphate + CTP (R00571, EC 6.3.4.2). Catalysed by CTP synthase: P4826_17830. Alternatively: ATP + UTP + L-Glutamine + H2O <=> ADP + Orthophosphate + CTP + L-Glutamate (R00573, EC 6.3.4.2). Catalysed by CTP synthase: P4826_17830.
4. CTP <=> CDP. ATP + CDP <=> ADP + CTP (R00570, EC 2.7.4.6). Catalysed by nucleoside-diphosphate kinase: ndk.

## Reaction sequence 6
1. Pantothenate => D-4'-Phosphopantothenate. ATP + Pantothenate <=> ADP + D-4'-Phosphopantothenate (R03018, EC 2.7.1.33). Catalysed by type III pantothenate kinase: P4826_15690.
2. D-4'-Phosphopantothenate => (R)-4'-Phosphopantothenoyl-L-cysteine. CTP + D-4'-Phosphopantothenate + L-Cysteine <=> CMP + Diphosphate + (R)-4'-Phosphopantothenoyl-L-cysteine (R04231, EC 6.3.2.5). Catalysed by phosphopantothenoylcysteine decarboxylase / phosphopantothenate---cysteine ligase: coaBC (P4826_17835).
3. (R)-4'-Phosphopantothenoyl-L-cysteine => Pantetheine 4'-phosphate. (R)-4'-Phosphopantothenoyl-L-cysteine <=> Pantetheine 4'-phosphate + CO2 (R03269, EC 4.1.1.36). Catalysed by phosphopantothenoylcysteine decarboxylase / phosphopantothenate---cysteine ligase: coaBC.
4. Pantetheine 4'-phosphate => Dephospho-CoA. ATP + Pantetheine 4'-phosphate <=> Diphosphate + Dephospho-CoA (R03035, EC 2.7.7.3). Catalysed by pantetheine-phosphate adenylyltransferase: coaD (P4826_08710).
5. Dephospho-CoA => CoA. ATP + Dephospho-CoA <=> ADP + CoA (R00130, EC 2.7.1.24). Catalysed by dephospho-CoA kinase: coaE (P4826_16900).

## Reaction sequence 7
1. GTP => (8S)-3',8-Cyclo-7,8-dihydroguanosine 5'-triphosphate. GTP + S-Adenosyl-L-methionine + Reduced acceptor <=> (8S)-3',8-Cyclo-7,8-dihydroguanosine 5'-triphosphate + 5'-Deoxyadenosine + L-Methionine + Acceptor (R09394, EC 4.1.99.22). Catalysed by GTP 3',8-cyclase: moaA (P4826_05345).
2. (8S)-3',8-Cyclo-7,8-dihydroguanosine 5'-triphosphate => Precursor Z. (8S)-3',8-Cyclo-7,8-dihydroguanosine 5'-triphosphate + H2O <=> Precursor Z + Diphosphate (R11372, EC 4.6.1.17). Catalysed by cyclic pyranopterin monophosphate synthase: moaC (P4826_13770).
3. Precursor Z => Molybdopterin. Precursor Z + 2 Thiocarboxy-[sulfur-carrier protein] <=> Molybdopterin + 2 Sulfur-carrier protein (R09395, EC 2.8.1.12). Catalysed by molybdopterin synthase catalytic subunit: P4826_18545.
4. Molybdopterin => Adenylated molybdopterin. ATP + Molybdopterin <=> Diphosphate + Adenylated molybdopterin (R09726, EC 2.7.7.75). Catalysed by molybdopterin adenylyltransferase: mog (P4826_18050).
5. Adenylated molybdopterin => Molybdoenzyme molybdenum cofactor. Adenylated molybdopterin + Molybdate <=> Molybdoenzyme molybdenum cofactor + AMP + H2O (R09735, EC 2.10.1.1). Catalysed by molybdopterin molybdotransferase: P4826_18520.

## Reaction sequence 8
1. IMP => N6-(1,2-Dicarboxyethyl)-AMP. GTP + IMP + L-Aspartate <=> GDP + Orthophosphate + N6-(1,2-Dicarboxyethyl)-AMP (R01135, EC 6.3.4.4). Catalysed by adenylosuccinate synthase: P4826_00160.
2. N6-(1,2-Dicarboxyethyl)-AMP => AMP. N6-(1,2-Dicarboxyethyl)-AMP <=> Fumarate + AMP (R01083, EC 4.3.2.2). Catalysed by adenylosuccinate lyase: purB (P4826_13805).
3. AMP => ADP. ATP + AMP <=> 2 ADP (R00127, EC 2.7.4.3). Catalysed by adenylate kinase: adk (P4826_05575).
4. ADP => ATP. ATP + NDP <=> ADP + Nucleoside triphosphate (R00331, EC 2.7.4.6). Catalysed by nucleoside-diphosphate kinase: ndk.

## Reaction sequence 9
1. Octanoyl-[acp] => [Lipoyl-carrier protein E2]-N6-octanoyl-L-lysine. Octanoyl-[acp] + Lipoyl-carrier protein E2 <=> [Lipoyl-carrier protein E2]-N6-octanoyl-L-lysine + Acyl-carrier protein (R12427, EC 2.3.1.181). Catalysed by lipoyl(octanoyl) transferase: lipB (P4826_11250).
2. [Lipoyl-carrier protein E2]-N6-octanoyl-L-lysine => Enzyme N6-(dihydrolipoyl)lysine. [Lipoyl-carrier protein E2]-N6-octanoyl-L-lysine + [Fe-S] cluster scaffold protein carrying a [4Fe-4S]2+ cluster + 2 S-Adenosyl-L-methionine + 2 Reduced [2Fe-2S] ferredoxin + 8 H+ <=> Enzyme N6-(dihydrolipoyl)lysine + [Fe-S] cluster scaffold protein + 2 Hydrogen sulfide + 4 Fe2+ + 2 L-Methionine + 2 5'-Deoxyadenosine + 2 Oxidized [2Fe-2S] ferredoxin (R12423, EC 2.8.1.8). Catalysed by lipoyl synthase: lipA (P4826_00265).
3. From the substrate of step 1: Octanoyl-[acp] => [Glycine cleavage system H]-N6-octanoyl-L-lysine. Octanoyl-[acp] + Glycine cleavage system H <=> [Glycine cleavage system H]-N6-octanoyl-L-lysine + Acyl-carrier protein (R12428, EC 2.3.1.181). Catalysed by lipoyl(octanoyl) transferase: lipB.
4. [Glycine cleavage system H]-N6-octanoyl-L-lysine => Dihydrolipoylprotein. [Glycine cleavage system H]-N6-octanoyl-L-lysine + [Fe-S] cluster scaffold protein carrying a [4Fe-4S]2+ cluster + 2 S-Adenosyl-L-methionine + 2 Reduced [2Fe-2S] ferredoxin + 8 H+ <=> Dihydrolipoylprotein + [Fe-S] cluster scaffold protein + 2 Hydrogen sulfide + 4 Fe2+ + 2 L-Methionine + 2 5'-Deoxyadenosine + 2 Oxidized [2Fe-2S] ferredoxin (R12424, EC 2.8.1.8). Catalysed by lipoyl synthase: lipA.

## Reaction sequence 10
1. L-Glutamate => gamma-L-Glutamyl-L-cysteine. ATP + L-Glutamate + L-Cysteine <=> ADP + Orthophosphate + gamma-L-Glutamyl-L-cysteine (R00894, EC 6.3.2.2). Catalysed by glutamate---cysteine ligase: gshA (P4826_01900), gshA (P4826_14615).
2. gamma-L-Glutamyl-L-cysteine => Glutathione. ATP + gamma-L-Glutamyl-L-cysteine + Glycine <=> ADP + Orthophosphate + Glutathione (R00497, EC 6.3.2.3). Catalysed by glutathione synthase: gshB (P4826_14630).

## Reaction sequence 11 (genes listed for only part of it)
1. Malonyl-[acyl-carrier protein] => Malonyl-[acp] methyl ester. S-Adenosyl-L-methionine + Malonyl-[acyl-carrier protein] <=> S-Adenosyl-L-homocysteine + Malonyl-[acp] methyl ester (R09543, EC 2.1.1.197). Catalysed by malonyl-CoA O-methyltransferase: P4826_08820.
2. Malonyl-[acp] methyl ester => 3-Ketoglutaryl-[acp] methyl ester. Malonyl-[acp] methyl ester + Malonyl-[acyl-carrier protein] <=> 3-Ketoglutaryl-[acp] methyl ester + CO2 + Acyl-carrier protein (R10115, EC 2.3.1.179, 2.3.1.41). Catalysed by 3-oxoacyl-[acyl-carrier-protein] synthase I: fabB (P4826_15430); 3-oxoacyl-[acyl-carrier-protein] synthase II: fabF (P4826_18995).
3. 3-Ketoglutaryl-[acp] methyl ester => 3-Hydroxyglutaryl-[acp] methyl ester. 3-Ketoglutaryl-[acp] methyl ester + NADPH + H+ <=> 3-Hydroxyglutaryl-[acp] methyl ester + NADP+ (R10116, EC 1.1.1.100). Catalysed by 3-oxoacyl-[acyl-carrier protein] reductase: P4826_07960, P4826_14160, fabG (P4826_18985).
4. 3-Hydroxyglutaryl-[acp] methyl ester => Enoylglutaryl-[acp] methyl ester. 3-Hydroxyglutaryl-[acp] methyl ester <=> Enoylglutaryl-[acp] methyl ester + H2O (R10117, EC 4.2.1.59). Catalysed by 3-hydroxyacyl-[acyl-carrier-protein] dehydratase: fabZ (P4826_01575).
5. Enoylglutaryl-[acp] methyl ester => Glutaryl-[acp] methyl ester. Enoylglutaryl-[acp] methyl ester + NADPH + H+ <=> Glutaryl-[acp] methyl ester + NADP+ (R10118, EC 1.3.1.10). Catalysed by enoyl-[acyl-carrier protein] reductase I: fabI (P4826_02815).
6. Glutaryl-[acp] methyl ester => 3-Ketopimeloyl-[acp] methyl ester. Glutaryl-[acp] methyl ester + Malonyl-[acyl-carrier protein] <=> 3-Ketopimeloyl-[acp] methyl ester + CO2 + Acyl-carrier protein (R10119, EC 2.3.1.179, 2.3.1.41). Catalysed by 3-oxoacyl-[acyl-carrier-protein] synthase I: fabB; 3-oxoacyl-[acyl-carrier-protein] synthase II: fabF.
7. 3-Ketopimeloyl-[acp] methyl ester => 3-Hydroxypimeloyl-[acp] methyl ester. 3-Ketopimeloyl-[acp] methyl ester + NADPH + H+ <=> 3-Hydroxypimeloyl-[acp] methyl ester + NADP+ (R10120, EC 1.1.1.100). Catalysed by 3-oxoacyl-[acyl-carrier protein] reductase: P4826_07960, P4826_14160, fabG.
8. 3-Hydroxypimeloyl-[acp] methyl ester => Enoylpimeloyl-[acp] methyl ester. 3-Hydroxypimeloyl-[acp] methyl ester <=> Enoylpimeloyl-[acp] methyl ester + H2O (R10121, EC 4.2.1.59). Catalysed by 3-hydroxyacyl-[acyl-carrier-protein] dehydratase: fabZ.
9. Enoylpimeloyl-[acp] methyl ester => Pimeloyl-[acyl-carrier protein] methyl ester. Enoylpimeloyl-[acp] methyl ester + NADPH + H+ <=> Pimeloyl-[acyl-carrier protein] methyl ester + NADP+ (R10122, EC 1.3.1.10). Catalysed by enoyl-[acyl-carrier protein] reductase I: fabI.
10. Pimeloyl-[acyl-carrier protein] methyl ester => Pimeloyl-[acyl-carrier protein]. Reaction R09725. No gene is listed for this step.

## Reaction sequence 12 (genes listed for only part of it)
1. Chorismate <=> 4-Hydroxybenzoate. Reaction R01302. No gene is listed for this step.
2. 4-Hydroxybenzoate + all-trans-Polyprenyl diphosphate => 4-Hydroxy-3-polyprenylbenzoate. all-trans-Polyprenyl diphosphate + 4-Hydroxybenzoate <=> 4-Hydroxy-3-polyprenylbenzoate + Diphosphate (R05000, EC 2.5.1.39). Catalysed by 4-hydroxybenzoate polyprenyltransferase: ubiA (P4826_14900).

The pathway described above: Biosynthesis of cofactors - Diaphorobacter limosus
KEGG pathway dls01240
Class: Pathway map
